Terpenoid backbone biosynthesis in Xanthomonas campestris pv. raphani 756C
Subsystem of Path2Models BMID000000142645, a genome-scale metabolic model of Xanthomonas campestris pv. raphani 756C. It holds 15 reactions and 12 genes.
The model assigns no subsystems; reactions are grouped by the KEGG pathway of their KEGG reaction, so a group may be only a fragment of its pathway. Arrows are two-way because the pipeline did not curate directions.

- CoA + acetoacetyl-CoA(4-) <-> 2 acetyl-CoA(4-) in the intracellular. Acetyl-CoA:acetyl-CoA C-acetyltransferase (EC 2.3.1.16, 2.3.1.9), encoded by XCR_1555 or XCR_4333.
- H(+) + pyruvate + D-glyceraldehyde 3-phosphate <-> CO(2) + 1-deoxy-D-xylulose 5-phosphate(2-) in the intracellular. 1-Deoxy-D-xylulose-5-phosphate pyruvate-lyase (carboxylating) (EC 2.2.1.7), encoded by XCR_2747.
- H(+) + NADPH + 1-deoxy-D-xylulose 5-phosphate(2-) <-> 2-C-methyl-D-erythritol 4-phosphate(2-) + NADP(+) in the intracellular. 1-Deoxy-D-xylulose-5-phosphate isomeroreductase (EC 1.1.1.267), encoded by XCR_1634.
- H(+) + diphosphate(3-) + 4-CDP-2-C-methyl-D-erythritol(2-) <-> H(+) + 2-C-methyl-D-erythritol 4-phosphate(2-) + CTP(3-) in the intracellular. CTP: 2-C-Methyl-D-erythritol 4-phosphate cytidylyltransferase (EC 2.7.7.60), encoded by XCR_1938.
- Dimethylallyl diphosphate + H2O + NADP(+) <-> H(+) + NADPH + 1-hydroxy-2-methyl-2-(E)-butenyl 4-diphosphate in the intracellular. dimethyallyl diphosphate:NADP+ oxidoreductase (EC 1.17.1.2), encoded by XCR_1386.
- H(+) + 2-C-methyl-D-erythritol 2,4-cyclic diphosphate(2-) + 2 reduced ferredoxin <-> 2 oxidized ferredoxin + H2O + 1-hydroxy-2-methyl-2-(E)-butenyl 4-diphosphate in the intracellular. (E)-4-hydroxy-3-methylbut-2-en-1-yl-diphosphate:oxidized ferredoxin oxidoreductase (hydrating) (EC 1.17.7.1), encoded by XCR_2024.
- Dimethylallyl diphosphate + H2O + NAD(+) <-> H(+) + NADH(2-) + 1-hydroxy-2-methyl-2-(E)-butenyl 4-diphosphate in the intracellular. R08210 (EC 1.17.1.2), encoded by XCR_1386.
- H2O + NADP(+) + Isopentenyl diphosphate <-> H(+) + NADPH + 1-hydroxy-2-methyl-2-(E)-butenyl 4-diphosphate in the intracellular. isopentenyl-diphosphate:NAD(P)+ oxidoreductase (EC 1.17.1.2), encoded by XCR_1386.
- H2O + NAD(+) + Isopentenyl diphosphate <-> H(+) + NADH(2-) + 1-hydroxy-2-methyl-2-(E)-butenyl 4-diphosphate in the intracellular. isopentenyl-diphosphate:NAD+ oxidoreductase (EC 1.17.1.2), encoded by XCR_1386.
- H(+) + 4-CDP-2-C-methyl-D-erythritol 2-phosphate + ADP <-> 4-CDP-2-C-methyl-D-erythritol(2-) + ATP in the intracellular. ATP:4-(Cytidine 5'-diphospho)-2-C-methyl-D-erythritol 2-phosphotransferase (EC 2.7.1.148), encoded by XCR_1062.
- 4-CDP-2-C-methyl-D-erythritol 2-phosphate <-> 2-C-methyl-D-erythritol 2,4-cyclic diphosphate(2-) + CMP in the intracellular. 2-Phospho-4-(cytidine 5'-diphospho)-2-C-methyl-D-erythritol CMP-lyase (cyclizing) (EC 4.6.1.12), encoded by XCR_1939.
- Dimethylallyl diphosphate + Isopentenyl diphosphate <-> Geranyl diphosphate + diphosphate(3-) in the intracellular. GPPSYN-RXN (EC 2.5.1.1, 2.5.1.10, 2.5.1.29), encoded by XCR_2942.
- Geranyl diphosphate + Isopentenyl diphosphate <-> diphosphate(3-) + Farnesyl diphosphate in the intracellular. Geranyl-diphosphate:isopentenyl-diphosphate geranyltrans-transferase (EC 2.5.1.1, 2.5.1.10, 2.5.1.29), encoded by XCR_2942.
- Farnesyl diphosphate + 8 Isopentenyl diphosphate <-> 8 diphosphate(3-) + Undecaprenyl diphosphate in the intracellular. (2E,6E)-farnesyl-diphosphate:isopentenyl-diphosphate cistransferase (adding 8 isopentenyl units) (EC 2.5.1.31), encoded by XCR_1636.
- Farnesyl diphosphate + 5 Isopentenyl diphosphate <-> 5 diphosphate(3-) + all-trans-Octaprenyl diphosphate in the intracellular. (2E,6E)-farnesyl-diphosphate:isopentenyl-diphosphate farnesyltranstransferase (adding 5 isopentenyl units) (EC 2.5.1.90), encoded by XCR_3101.